F3R08 (sirno/niche_expansion_data): Glycine, serine, alanine, and threonine metabolism
Organism: an organism or community that the file does not name
3 reactions and 4 genes.
The model file names no subsystems; reactions are grouped by the subsystem or pathway that their identifiers have in BiGG, VMH, KEGG or MetaCyc, so a group may be only a fragment of its pathway.

- L-Homoserine + NAD+ <-> L-Aspartate 4-semialdehyde + H+ + NADH in the cytosol. HSDx (EC 1.1.1.3), encoded by SEED_fig_6666666_304738_peg_2583.
- L-Allo-threonine -> Acetaldehyde + Glycine in the cytosol. L-allo-Threonine Aldolase (EC 4.1.2.5), encoded by SEED_fig_6666666_304738_peg_2145 or SEED_fig_6666666_304738_peg_2206 or SEED_fig_6666666_304738_peg_3472.
- L-Threonine -> Acetaldehyde + Glycine in the cytosol. Threonine aldolase (EC 4.1.2.5), encoded by SEED_fig_6666666_304738_peg_2145 or SEED_fig_6666666_304738_peg_2206 or SEED_fig_6666666_304738_peg_3472.

Genes: SEED_fig_6666666_304738_peg_2583, SEED_fig_6666666_304738_peg_2145, SEED_fig_6666666_304738_peg_2206, SEED_fig_6666666_304738_peg_3472